model_PKT_iprop (anicetdji/metabolic-modelling): genome-scale metabolic model of Escherichia coli str. K-12 substr. MG1655
File model_PKT_iprop.xml in the GitHub repository anicetdji/metabolic-modelling.

The model has 2593 reactions, 1807 metabolites and 1372 genes. Metabolites by compartment: cytoplasm 1041, periplasm 442, extracellular 324.
The model file names no subsystems; reactions are grouped by the subsystem or pathway that their identifiers have in BiGG, VMH, KEGG or MetaCyc, so a group may be only a fragment of its pathway.

Subsystems (reactions, genes):
- Exchange and demand reactions: 329, 0
- Transport, Inner Membrane: 321, 247
- Transport, Outer Membrane Porin: 268, 7
- Glycerophospholipid metabolism: 248, 26
- Cofactor and Prosthetic Group Biosynthesis: 218, 178
- Alternate Carbon Metabolism: 194, 178
- Nucleotide Salvage Pathway: 139, 77
- Cell Envelope Biosynthesis: 134, 53
- Inorganic Ion Transport and Metabolism: 112, 82
- Lipopolysaccharide Biosynthesis / Recycling: 71, 56
- Oxidative Phosphorylation: 48, 94
- Transport, Outer Membrane: 45, 24
- Membrane Lipid Metabolism: 41, 15
- Arginine and proline metabolism: 40, 41
- Murein Recycling: 38, 29
- Purine and Pyrimidine Biosynthesis: 25, 22
- Tyrosine, Tryptophan, and Phenylalanine Metabolism: 23, 24
- tRNA charging: 22, 24
- Glycolysis / Gluconeogenesis: 22, 33
- Reactions with no subsystem: 19, 22
- Threonine and Lysine Metabolism: 17, 18
- Valine, leucine, and isoleucine metabolism: 16, 15
- Nitrogen metabolism: 15, 19
- Methionine Metabolism: 15, 15
- Murein Biosynthesis: 15, 10
- Citric Acid Cycle: 14, 22
- Glycine and Serine Metabolism: 14, 15
- Cysteine Metabolism: 12, 23
- Pentose phosphate pathway: 12, 15
- Pyruvate metabolism: 10, 39
- Histidine metabolism: 10, 9
- Methylglyoxal Metabolism: 9, 8
- Transport: 9, 10
- Alanine and Aspartate Metabolism: 9, 12
- Folate Metabolism: 9, 10
- Anaplerotic Reactions: 8, 10
- Transport, periplasmatic: 7, 2
- Glutamate metabolism: 6, 11
- Glyoxylate Metabolism: 4, 4
- Exchange/demand reaction: 2, 0
- Alternate Carbon: 2, 1
- Biomass and maintenance functions: 2, 2
- ROS Detoxification: 2, 4
- Respiration: 2, 1
- Glycine, serine, alanine, and threonine metabolism: 2, 2
- Benzoate degradation: 1, 1
- Glycine, serine and threonine metabolism: 1, 1
- Alternate Carbon and Nitrogen source, Amines and Polyamines Metabolism: 1, 1
- Other Amino Acid Metabolism: 1, 1
- Sulfite metabolism: 1, 1
- Iron uptake and metabolism: 1, 3
- Glutathione metabolism: 1, 1
- Butanoate metabolism: 1, 2
- Ubiquinone and other terpenoid-quinone biosynthesis: 1, 1
- Selenoamino acid metabolism: 1, 1
- Sulfur metabolism: 1, 2
- Cofactor and Prosthetic Group Metabolism: 1, 4
- Nucleotides and nucleic acids: 1, 0

Biomass reaction E. coli biomass objective function (iJO1366) - WT - with 53.95 GAM estimate: 0.000223 10-Formyltetrahydrofolate [cytoplasm] + 0.000223 2-Demethylmenaquinol 8 [cytoplasm] + 2.5e-05 [2Fe-2S] iron-sulfur cluster [cytoplasm] + 0.000248 [4Fe-4S] iron-sulfur cluster [cytoplasm] + 0.000223 5-Methyltetrahydrofolate [cytoplasm] + 0.000279 Acetyl-CoA [cytoplasm] + 0.000223 Adenosylcobalamin [cytoplasm] + 0.499149 L-Alanine [cytoplasm] + 0.000223 S-Adenosyl-L-methionine [cytoplasm] + 0.28742 L-Arginine [cytoplasm] + 0.234232 L-Asparagine [cytoplasm] + 0.234232 L-Aspartate [cytoplasm] + 54.12 ATP [cytoplasm] + 0.000116 bis-molybdopterin guanine dinucleotide [cytoplasm] + 2e-06 Biotin [cytoplasm] + 0.004952 Calcium [cytoplasm] + 0.000223 chorismate [cytoplasm] + 0.004952 Chloride [cytoplasm] + 0.002944 cardiolipin (tetrahexadecanoyl, n-C16:0) [periplasm] + 0.00229 cardiolipin (tetrahexadec-9-enoyl, n-C16:1) [periplasm] + 0.00118 cardiolipin (tetraoctadec-11-enoyl, n-C18:1) [periplasm] + 0.000168 Coenzyme A [cytoplasm] + 2.4e-05 Co2+ [cytoplasm] + 0.008151 core oligosaccharide lipid A [extracellular] + 0.129799 CTP [cytoplasm] + 0.000674 Cu2+ [cytoplasm] + 0.088988 L-Cysteine [cytoplasm] + 0.024805 dATP [cytoplasm] + 0.025612 dCTP [cytoplasm] + 0.025612 dGTP [cytoplasm] + 0.024805 dTTP [cytoplasm] + 0.000223 Enterochelin [cytoplasm] + 0.000223 Flavin adenine dinucleotide oxidized [cytoplasm] + 0.006388 Fe2+ [cytoplasm] + 0.007428 Fe3+ [cytoplasm] + 0.255712 L-Glutamine [cytoplasm] + 0.255712 L-Glutamate [cytoplasm] + 0.595297 Glycine [cytoplasm] + 0.154187 Glycogen [cytoplasm] + 0.000223 Reduced glutathione [cytoplasm] + 0.209121 GTP [cytoplasm] + 48.7529 H2O [cytoplasm] + 0.000223 Heme O [cytoplasm] + 0.092056 L-Histidine [cytoplasm] + 0.282306 L-Isoleucine [cytoplasm] + 0.18569 potassium [cytoplasm] + 0.437778 L-Leucine [cytoplasm] + 3e-06 lipoate (protein bound) [cytoplasm] + 0.333448 L-Lysine [cytoplasm] + 3.1e-05 Malonyl-CoA [cytoplasm] + 0.149336 L-Methionine [cytoplasm] + 0.008253 magnesium [cytoplasm] + 0.000223 5,10-Methylenetetrahydrofolate [cytoplasm] + 0.000658 Mn2+ [cytoplasm] + 7e-06 Molybdate [cytoplasm] + 7e-06 molybdopterin cytosine dinucleotide [cytoplasm] + 7e-06 molybdopterin guanine dinucleotide [cytoplasm] + 0.000223 Menaquinol 8 [cytoplasm] + 0.001345 two linked disacharide tripeptide murein units (uncrosslinked, middle of chain) [periplasm] + 0.000605 two disacharide linked murein units, tripeptide crosslinked tetrapeptide (A2pm->D-ala) (middle of chain) [periplasm] + 0.005381 two linked disacharide tetrapeptide murein units (uncrosslinked, middle of chain) [periplasm] + 0.005448 two disacharide linked murein units, tetrapeptide corsslinked tetrapeptide (A2pm->D-ala) (middle of chain) [periplasm] + 0.000673 three disacharide linked murein units (tetrapeptide crosslinked tetrapeptide (A2pm->D-ala) & tetrapeptide corsslinked tetrapeptide (A2pm->D-ala)) (middle of chain) [periplasm] + 0.001787 Nicotinamide adenine dinucleotide [cytoplasm] + 4.5e-05 Nicotinamide adenine dinucleotide - reduced [cytoplasm] + 0.000112 Nicotinamide adenine dinucleotide phosphate [cytoplasm] + 0.000335 Nicotinamide adenine dinucleotide phosphate - reduced [cytoplasm] + 0.012379 Ammonium [cytoplasm] + 0.000307 nickel [cytoplasm] + 0.012366 phosphatidylethanolamine (dihexadecanoyl, n-C16:0) [cytoplasm] + 0.031798 phosphatidylethanolamine (dihexadecanoyl, n-C16:0) [periplasm] + 0.009618 phosphatidylethanolamine (dihexadec-9enoyl, n-C16:1) [cytoplasm] + 0.024732 phosphatidylethanolamine (dihexadec-9enoyl, n-C16:1) [periplasm] + 0.004957 phosphatidylethanolamine (dioctadec-11-enoyl, n-C18:1) [cytoplasm] + 0.012747 phosphatidylethanolamine (dioctadec-11-enoyl, n-C18:1) [periplasm] + 0.005707 Phosphatidylglycerol (dihexadecanoyl, n-C16:0) [cytoplasm] + 0.004892 Phosphatidylglycerol (dihexadecanoyl, n-C16:0) [periplasm] + 0.004439 Phosphatidylglycerol (dihexadec-9-enoyl, n-C16:1) [cytoplasm] + 0.003805 Phosphatidylglycerol (dihexadec-9-enoyl, n-C16:1) [periplasm] + 0.002288 Phosphatidylglycerol (dioctadec-11-enoyl, n-C18:1) [cytoplasm] + 0.001961 Phosphatidylglycerol (dioctadec-11-enoyl, n-C18:1) [periplasm] + 0.180021 L-Phenylalanine [cytoplasm] + 0.000223 Protoheme [cytoplasm] + 0.214798 L-Proline [cytoplasm] + 0.03327 Putrescine [cytoplasm] + 0.000223 Pyridoxal 5'-phosphate [cytoplasm] + 0.000223 Ubiquinol-8 [cytoplasm] + 0.000223 Riboflavin [cytoplasm] + 0.209684 L-Serine [cytoplasm] + 0.000223 Siroheme [cytoplasm] + 0.004126 Sulfate [cytoplasm] + 0.006744 Spermidine [cytoplasm] + 9.8e-05 Succinyl-CoA [cytoplasm] + 0.000223 5,6,7,8-Tetrahydrofolate [cytoplasm] + 0.000223 Thiamine diphosphate [cytoplasm] + 0.246506 L-Threonine [cytoplasm] + 0.055234 L-Tryptophan [cytoplasm] + 0.133993 L-Tyrosine [cytoplasm] + 5.5e-05 Undecaprenyl diphosphate [cytoplasm] + 0.140101 UTP [cytoplasm] + 0.411184 L-Valine [cytoplasm] + 0.000324 Zinc [cytoplasm] => 53.95 ADP [cytoplasm] + 53.95 H+ [cytoplasm] + 53.9459 Phosphate [cytoplasm] + 0.749831 Diphosphate [cytoplasm]

Biomass reaction E. coli biomass objective function (iJO1366) - core - with 53.95 GAM estimate: 0.000223 10-Formyltetrahydrofolate [cytoplasm] + 2.6e-05 [2Fe-2S] iron-sulfur cluster [cytoplasm] + 0.000223 2-Octaprenyl-6-hydroxyphenol [cytoplasm] + 0.00026 [4Fe-4S] iron-sulfur cluster [cytoplasm] + 0.513689 L-Alanine [cytoplasm] + 0.000223 S-Adenosyl-L-methionine [cytoplasm] + 0.295792 L-Arginine [cytoplasm] + 0.241055 L-Asparagine [cytoplasm] + 0.241055 L-Aspartate [cytoplasm] + 54.1248 ATP [cytoplasm] + 0.000122 bis-molybdopterin guanine dinucleotide [cytoplasm] + 2e-06 Biotin [cytoplasm] + 0.005205 Calcium [cytoplasm] + 0.005205 Chloride [cytoplasm] + 0.000576 Coenzyme A [cytoplasm] + 2.5e-05 Co2+ [cytoplasm] + 0.133508 CTP [cytoplasm] + 0.000709 Cu2+ [cytoplasm] + 0.09158 L-Cysteine [cytoplasm] + 0.026166 dATP [cytoplasm] + 0.027017 dCTP [cytoplasm] + 0.027017 dGTP [cytoplasm] + 0.026166 dTTP [cytoplasm] + 0.000223 Flavin adenine dinucleotide oxidized [cytoplasm] + 0.006715 Fe2+ [cytoplasm] + 0.007808 Fe3+ [cytoplasm] + 0.26316 L-Glutamine [cytoplasm] + 0.26316 L-Glutamate [cytoplasm] + 0.612638 Glycine [cytoplasm] + 0.215096 GTP [cytoplasm] + 48.6015 H2O [cytoplasm] + 0.094738 L-Histidine [cytoplasm] + 0.290529 L-Isoleucine [cytoplasm] + 0.195193 potassium [cytoplasm] + 0.019456 KDO(2)-lipid IV(A) [extracellular] + 0.450531 L-Leucine [cytoplasm] + 0.343161 L-Lysine [cytoplasm] + 0.153686 L-Methionine [cytoplasm] + 0.008675 magnesium [cytoplasm] + 0.000223 5,10-Methylenetetrahydrofolate [cytoplasm] + 0.000691 Mn2+ [cytoplasm] + 7e-06 Molybdate [cytoplasm] + 0.013894 two disacharide linked murein units, pentapeptide crosslinked tetrapeptide (A2pm->D-ala) (middle of chain) [periplasm] + 0.001831 Nicotinamide adenine dinucleotide [cytoplasm] + 0.000447 Nicotinamide adenine dinucleotide phosphate [cytoplasm] + 0.013013 Ammonium [cytoplasm] + 0.000323 nickel [cytoplasm] + 0.017868 phosphatidylethanolamine (dihexadecanoyl, n-C16:0) [cytoplasm] + 0.045946 phosphatidylethanolamine (dihexadecanoyl, n-C16:0) [periplasm] + 0.054154 phosphatidylethanolamine (dihexadec-9enoyl, n-C16:1) [cytoplasm] + 0.02106 phosphatidylethanolamine (dihexadec-9enoyl, n-C16:1) [periplasm] + 0.185265 L-Phenylalanine [cytoplasm] + 0.000223 Protoheme [cytoplasm] + 0.221055 L-Proline [cytoplasm] + 0.000223 Pyridoxal 5'-phosphate [cytoplasm] + 0.000223 Riboflavin [cytoplasm] + 0.215792 L-Serine [cytoplasm] + 0.000223 Siroheme [cytoplasm] + 0.004338 Sulfate [cytoplasm] + 0.000223 5,6,7,8-Tetrahydrofolate [cytoplasm] + 0.000223 Thiamine diphosphate [cytoplasm] + 0.253687 L-Threonine [cytoplasm] + 0.056843 L-Tryptophan [cytoplasm] + 0.137896 L-Tyrosine [cytoplasm] + 5.5e-05 Undecaprenyl diphosphate [cytoplasm] + 0.144104 UTP [cytoplasm] + 0.423162 L-Valine [cytoplasm] + 0.000341 Zinc [cytoplasm] => 53.95 ADP [cytoplasm] + 53.95 H+ [cytoplasm] + 53.9457 Phosphate [cytoplasm] + 0.773903 Diphosphate [cytoplasm]